One subsystem of Reference model reut, a genome-scale metabolic model of Cupriavidus necator H16: 18 reactions and 74 genes.

reaction | equation | compartment | EC | gene rule | PMID
butyrate-CoA ligase/short-chain acyl-CoA synthetase | ATP + CoA + Butanoic acid => AMP + Diphosphate + Butanoyl-CoA | cytosol | 6.2.1.2 | - | -
polyhydroxyalkanoat e synthase | (R)-3-Hydroxybutanoyl-CoA <=> CoA + Poly-beta-hydroxybutyrate | cytosol | 2.3.1.- | (H16_A2003) or (H16_A1437) | -
poly(3-hydroxybutyrate) depolymerase | Poly-beta-hydroxybutyrate + H2O <=> (R)-3-((R)-3-Hydroxybutanoyloxy)butanoate + H+ + ((R)-3-Hydroxybutanoyl)(n-2) | cytosol | 3.1.1.75 | (H16_B2073) or (H16_B1014) or (H16_A2862) or (H16_B2401) or (H16_B0339) or (H16_A1150) | -
hydroxybutyratedimer hydrolase | (R)-3-((R)-3-Hydroxybutanoyloxy)butanoate + H2O <=> H+ + 2 (R)-3-Hydroxybutanoate | cytosol | 3.1.1.22 | H16_A2251 | -
3-hydroxybutyrate dehydrogenase | (R)-3-Hydroxybutanoate + NAD+ <=> H+ + Acetoacetate + Nicotinamide adenine dinucleotide -reduced | cytosol | 1.1.1.30 | (H16_A1334) or (H16_A1814) | -
3-oxoacid CoAtransferase | Acetoacetate + Succinyl-CoA <=> Succinate + Acetoacetyl-CoA | cytosol | 2.8.3.5 | (H16_A1332) or (H16_A1331) | -
acetoacetyl-CoA reductase | NADP+ + (R)-3-Hydroxybutanoyl-CoA <=> H+ + Acetoacetyl-CoA + Nicotinamide adenine dinucleotide phosphate -reduced | cytosol | 1.1.1.36 | (H16_A2171) or (H16_A1439) or (H16_A2002) | -
acetoacetyl-CoA synthetase | Acetoacetate + CoA + ATP => Acetoacetyl-CoA + Diphosphate + H+ + AMP | cytosol | 6.2.1.16 | H16_A2860 | -
acetaldehyde dehydrogenase | NAD+ + Butanal + CoA => Butanoyl-CoA + Nicotinamide adenine dinucleotide -reduced + H+ | cytosol | 1.2.1.10 | (H16_A1806) or (H16_B0596) or (H16_A2747) or (H16_B0551) | -
hydroxymethylglutar yl-CoA lyase | (S)-3-Hydroxy-3-methylglutaryl-CoA => Acetyl-CoA + Acetoacetate | cytosol | 4.1.3.4 | (H16_B2494) or (H16_A1235) or (H16_A1547) or (H16_A0186) or (H16_A2385) | -
acetyl-CoA: 4-hydroxybutanoate CoA transferase (two-step reaction, unclear reaction) | Acetyl-CoA + 4-Hydroxybutanoic acid <=> Acetate + H2O + 3-Butenoyl-CoA | cytosol | - | - | -
malate decarboxylating oxidoreductase (decarboxylating) | NAD+ + 3 H+ + D-Malate => Nicotinamide adenine dinucleotide -reduced + Pyruvate + CO2 | cytosol | 1.1.1.83 | H16_A0477 | -
4-hydroxybutyrate dehydrogenase | 4-Hydroxybutanoic acid + NAD+ <=> Succinic semialdehyde + Nicotinamide adenine dinucleotide -reduced + H+ | cytosol | 1.1.1.61 | H16_A1553 | -
3-hydroxybutyryl-CoA dehydratase | (R)-3-Hydroxybutanoyl-CoA <=> Crotonoyl-CoA + H2O | cytosol | 4.2.1.55 | (H16_B2534) or (H16_B1843) | -
acyl dehydratase | H2O + Glutaconyl-1-CoA <=> 2-Hydroxyglutaryl-CoA | cytosol | 4.2.1.- | (H16_A1070) or (H16_B0359) or (H16_A1069) or (H16_A2151) or (H16_A1289) or (H16_A3307) or (H16_B0706) | -
aldehyde dehydrogenase (butanal, NAD) | Butanal + NAD+ + H2O => 2 H+ + Nicotinamide adenine dinucleotide -reduced + 1-Butanol | cytosol | 1.1.1.- | (H16_B0941) or (H16_A1702) or (H16_B0942) or (H16_B0663) or (H16_B0572) or (H16_B2561) or (H16_A0893) or (H16_B0034) or (H16_B2168) or (H16_A2586) or (H16_B1417) or (H16_B0831) or (H16_A0861) or (H16_A2460) or (H16_A1828) or (H16_A2474) or (H16_A1256) or (H16_A0679) or (H16_A1562) or (H16_B0713) or (H16_A0478) | -
aldehyde dehydrogenase (NAD+) | H2O + 3-Butyn-1-al + NAD+ => Nicotinamide adenine dinucleotide -reduced + 2 H+ + 3-Butynoate | cytosol | 1.2.1.3 | (H16_B0833) or (H16_B1735) or (H16_B2444) or (H16_A0745) or (H16_A1114) or (H16_B1534) or (H16_B0212) or (H16_B1835) or (H16_A0232) or (H16_B0421) or (H16_B0737) or (H16_B1751) or (H16_A1495) or (H16_B1960) | -
maleate isomerase | maleate <=> Fumarate | cytosol | 5.2.1.1 | (H16_B0811) or (H16_A0923) | -

Subsystem: Butanoate metabolism